# Cardiolipin Biosynthesis CL(a-13:0/14:0/i-14:0/18:2(9Z,11Z)) (SMP0230747)

Organism: Homo sapiens
Category: Metabolite Pathway / Metabolic

## Reactions among these elements
1. Dihydroxyacetone phosphate + NADH => Glycerol 3-phosphate + NAD; catalysed by Glycerol-3-phosphate dehydrogenase [NAD(+)], cytoplasmic (GPD1)
2. Anteisotridecanoyl-CoA + Glycerol 3-phosphate => Coenzyme A + LysoPA(a-13:0/0:0); catalysed by Glycerol-3-phosphate acyltransferase (GPAM)

## Proteins
Glycerol-3-phosphate dehydrogenase [NAD(+)], cytoplasmic (GPD1, P21695); 1-Acyl-sn-glycerol-3-phosphate acyltransferase epsilon (AGPAT5, Q9NUQ2); Phosphatidate cytidylyltransferase 2 (CDS2, O95674); CDP-diacylglycerol--glycerol-3-phosphate 3-phosphatidyltransferase, mitochondrial (PGS1, Q32NB8); Phosphatidylglycerophosphatase and protein-tyrosine phosphatase 1 (PTPMT1, Q8WUK0); Cardiolipin synthase (CRLS1, Q9UJA2); Glycerol-3-phosphate acyltransferase

## Genes in the diagram
GPAM

## Metabolites
Anteisotridecanoyl-CoA; CDP-DG(i-14:0/18:2(9Z,11Z)); Coenzyme A; Cytidine monophosphate; Cytidine triphosphate; Dihydroxyacetone phosphate; Glycerol 3-phosphate; Hydrogen Ion; LysoPA(a-13:0/0:0); NAD; NADH; PG(16:0/16:0); Phosphate; Pyrophosphate; Tetradecanoyl-CoA ; Water

## Summary
Cardiolipin (CL) is an important component of the inner mitochondrial membrane where it constitutes about 20% of the total lipid composition. It is essential for the optimal function of numerous enzymes that are involved in mitochondrial energy metabolism (Wikipedia). Cardiolipin biosynthesis occurs mainly in the mitochondria, but there also exists an alternative synthesis route for CDP-diacylglycerol that takes place in the endoplasmic reticulum. This second route may supplement this pathway. All membrane-localized enzymes are coloured dark green in the image. First, dihydroxyacetone phosphate (or glycerone phosphate) from glycolysis is used by the cytosolic enzyme glycerol-3-phosphate dehydrogenase [NAD(+)] to synthesize sn-glycerol 3-phosphate. Second, the mitochondrial outer membrane enzyme glycerol-3-phosphate acyltransferase esterifies an acyl-group to the sn-1 position of sn-glycerol 3-phosphate to form 1-acyl-sn-glycerol 3-phosphate (lysophosphatidic acid or LPA). Third, the enzyme 1-acyl-sn-glycerol-3-phosphate acyltransferase converts LPA into phosphatidic acid (PA or 1,2-diacyl-sn-glycerol 3-phosphate) by esterifying an acyl-group to the sn-2 position of the glycerol backbone. PA is then transferred to the inner mitochondrial membrane to continue cardiolipin synthesis. Fourth, magnesium-dependent phosphatidate cytidylyltransferase catalyzes the conversion of PA into CDP-diacylglycerol. Fifth, CDP-diacylglycerol--glycerol-3-phosphate 3-phosphatidyltransferase synthesizes phosphatidylglycerophosphate (PGP). Sixth, phosphatidylglycerophosphatase and protein-tyrosine phosphatase dephosphorylates PGP to form phosphatidylglycerol (PG). Last, cardiolipin synthase catalyzes the synthesis of cardiolipin by transferring a phosphatidyl group from a second CDP-diacylglycerol to PG. It requires a divalent metal cation cofactor.

## References
PMID 16678169, PMID 21173190, PMID 22409430, PMID 16460752, PMID 24549054, PMID 7772607, PMID 14702039, PMID 17974005